Cardiolipin Biosynthesis CL(13:0/25:0/25:0/a-25:0) (SMP0270396)

Organism: Mus musculus
Category: Metabolite Pathway / Metabolic

Summary
Cardiolipin (CL) is an important component of the inner mitochondrial membrane where it constitutes about 20% of the total lipid composition. It is essential for the optimal function of numerous enzymes that are involved in mitochondrial energy metabolism (Wikipedia). Cardiolipin biosynthesis occurs mainly in the mitochondria, but there also exists an alternative synthesis route for CDP-diacylglycerol that takes place in the endoplasmic reticulum. This second route may supplement this pathway. All membrane-localized enzymes are coloured dark green in the image. First, dihydroxyacetone phosphate (or glycerone phosphate) from glycolysis is used by the cytosolic enzyme glycerol-3-phosphate dehydrogenase [NAD(+)] to synthesize sn-glycerol 3-phosphate. Second, the mitochondrial outer membrane enzyme glycerol-3-phosphate acyltransferase esterifies an acyl-group to the sn-1 position of sn-glycerol 3-phosphate to form 1-acyl-sn-glycerol 3-phosphate (lysophosphatidic acid or LPA). Third, the enzyme 1-acyl-sn-glycerol-3-phosphate acyltransferase converts LPA into phosphatidic acid (PA or 1,2-diacyl-sn-glycerol 3-phosphate) by esterifying an acyl-group to the sn-2 position of the glycerol backbone. PA is then transferred to the inner mitochondrial membrane to continue cardiolipin synthesis. Fourth, magnesium-dependent phosphatidate cytidylyltransferase catalyzes the conversion of PA into CDP-diacylglycerol. Fifth, CDP-diacylglycerol--glycerol-3-phosphate 3-phosphatidyltransferase synthesizes phosphatidylglycerophosphate (PGP). Sixth, phosphatidylglycerophosphatase and protein-tyrosine phosphatase dephosphorylates PGP to form phosphatidylglycerol (PG). Last, cardiolipin synthase catalyzes the synthesis of cardiolipin by transferring a phosphatidyl group from a second CDP-diacylglycerol to PG. It requires a divalent metal cation cofactor.

Proteins
Glycerol-3-phosphate dehydrogenase [NAD(+)], cytoplasmic (Gpd1, P13707); Glycerol-3-phosphate dehydrogenase [NAD(+)], cytoplasmic (Gpd1, Q5DTS5); 1-Acyl-sn-glycerol-3-phosphate acyltransferase epsilon (Agpat5, Q9D1E8); 1-acyl-sn-glycerol-3-phosphate acyltransferase epsilon (Agpat5, Q8CGN6); Phosphatidate cytidylyltransferase 2 (Cds2, Q99L43); Phosphatidate cytidylyltransferase 2 (Cds2, Q6NSU1); CDP-diacylglycerol--glycerol-3-phosphate 3-phosphatidyltransferase, mitochondrial (Pgs1, Q8BHF7); CDP-diacylglycerol--glycerol-3-phosphate 3-phosphatidyltransferase, mitochondrial (Pgs1, Q8R4R7); Phosphatidylglycerophosphatase and protein-tyrosine phosphatase 1 (Ptpmt1, Q66GT5); Phosphatidylglycerophosphatase and protein-tyrosine phosphatase 1 (Ptpmt1, Q9D622); Glycerol-3-phosphate acyltransferase

Genes in the diagram
Gpam

Metabolites
Coenzyme A; Cytidine monophosphate; Cytidine triphosphate; Dihydroxyacetone phosphate; Glycerol 3-phosphate; Hydrogen Ion; NAD; NADH; Pentacosanoyl-CoA; PG(16:0/16:0); Phosphate; Pyrophosphate; Tridecanoyl-CoA; Water

Reactions among these elements
1. Dihydroxyacetone phosphate + NADH => Glycerol 3-phosphate + NAD; catalyst: Glycerol-3-phosphate dehydrogenase [NAD(+)], cytoplasmic (Gpd1)

References
PMID 3027100, PMID 3755721, PMID 3015943, PMID 1721057, PMID 16682971, PMID 16141072